Glycerolipid metabolism in Flavonifractor plautii (metagenomic species pangenome msp_0213)
Subsystem of Gut microbiome atlas model msp_0213, a genome-scale metabolic model of Flavonifractor plautii (metagenomic species pangenome msp_0213). It holds 18 reactions.
The model file names no subsystems; reactions are grouped by the subsystem or pathway that their identifiers have in BiGG, VMH, KEGG or MetaCyc, so a group may be only a fragment of its pathway.

reaction | equation | compartment | EC | gene rule | PMID
rxn00744: ATP:glycerone phosphotransferase | ATP + Glycerone → ADP + Glycerone-phosphate | cytosol | 2.7.1.29 | - | -
rxn00762: Glycerol:NAD+ oxidoreductase | NADH + H+ + Glycerone → NAD + Glycerol | cytosol | 1.1.1.6 | - | -
rxn00615: ATP:glycerol 3-phosphotransferase | ATP + Glycerol → ADP + Glycerol-3-phosphate | cytosol | 2.7.1.30 | - | -
rxn05901: acyl-CoA:sn-glycerol-3-phosphate 1-O-acyltransferase | Glycerol-3-phosphate + Acyl-CoA → CoA + 1-Acyl-sn-glycerol 3-phosphate | cytosol | 2.3.1.15 | - | -
rxn06140: 1-acylglycerol-3-phosphate O-acyltransferase | 1-Acyl-sn-glycerol 3-phosphate + Acyl-CoA → CoA + 1,2-diacyl-sn-glycerol 3-phosphate | cytosol | 2.3.1.51 | - | -
rxn00768: Glycerol hydro-lyase | Glycerol → H2O + 3-Hydroxypropanal | cytosol | 4.2.1.30 | - | -
rxn02235: propane-1,3-diol:NAD+ 1-oxidoreductase | NADH + H+ + 3-Hydroxypropanal → NAD + 1,3-Propanediol | cytosol | 1.1.1.202 | - | -
rxn00763: Glycerol:NAD+ oxidoreductase | NADH + H+ + D-Glyceraldehyde → NAD + Glycerol | cytosol | 1.1.1.1, 1.1.1.2, 1.1.1.21, 1.1.1.72 | - | -
rxn00765: Glycerol:NADP+ oxidoreductase | NADPH + H+ + D-Glyceraldehyde → NADP + Glycerol | cytosol | 1.1.1.1, 1.1.1.2, 1.1.1.21, 1.1.1.72 | - | -
rxn01286: D-Glyceraldehyde:NAD+ oxidoreductase | H2O + NAD + D-Glyceraldehyde → NADH + 2 H+ + Glycerate | cytosol | 1.2.1.3 | - | -
rxn11609: Digalactosyl-diacylglycerol galactohydrolase | H2O + DGDG → Galactose + MGDG | cytosol | 3.2.1.22 | - | -
rxn00983: Glycerol-ester acylhydrolase | H2O + Glyceride → Carboxylic acid + H+ + Glycerol | cytosol | 3.1.1.23, 3.1.1.79 | - | -
rxn06139: ATP:1,2-diacylglycerol 3-phosphotransferase | ATP + 1,2-Diacyl-sn-glycerol → ADP + 1,2-diacyl-sn-glycerol 3-phosphate | cytosol | 2.7.1.107 | - | -
rxn06217: 1,2-Diacyl-sn-glycerol acylhydrolase | H2O + 1,2-Diacyl-sn-glycerol → Carboxylic acid + H+ + Glyceride | cytosol | 3.1.1.3, 3.1.1.79 | - | -
rxn06219: UDPglucose:1,2-diacylglycerol 3-D-glucosyltransferase | UDP-glucose + 1,2-Diacyl-sn-glycerol ⇌ UDP + Glcbeta1->3acyl2Gro | cytosol | 2.4.1.157 | - | -
rxn06671: Diglucosyl diacylglycerol synthase | UDP-glucose + Glcbeta1->3acyl2Gro ⇌ UDP + Diglucosyl-diacylglycerol | cytosol | 2.4.1.- | - | -
rxn06850: Phosphatidylglycerol:membrane-derived-oligosaccharide-D-glucose | Phosphatidylglycerol + Diglucosyl-diacylglycerol ⇌ 1,2-Diacyl-sn-glycerol + Glycerophosphoglycoglycerolipid | cytosol | 2.7.8.20 | - | -
rxn07172: UDP-sulfoquinovose:diacylglycerol alpha-D-sulfoquinovosyltransferase | UDP-6-sulfoquinovose + 1,2-Diacyl-sn-glycerol ⇌ UDP + SQDG | cytosol | 2.4.1.- | - | -